One subsystem of iECABU_c1320 (pascalaldo/bigg_models_data), a genome-scale metabolic model of an organism or community that the file does not name: 11 reactions and 27 genes.

- Acetate + ATP <=> ADP + Acetyl phosphate in the cytosol. acetate kinase (EC 2.7.2.1, 2.7.2.15), encoded by ECABU_c35320 or ECABU_c26280 or ECABU_c21100.
- Phosphate + Acetyl-CoA <=> CoA + Acetyl phosphate in the cytosol. phosphotransacetylase (EC 2.3.1.8), encoded by ECABU_c26290 or ECABU_c27680.
- CoA + Acetate + ATP => Acetyl-CoA + Diphosphate + AMP in the cytosol. acetyl-CoA synthetase (EC 6.2.1.1), encoded by ECABU_c46140.
- CoA + Acetaldehyde + NAD+ <=> Acetyl-CoA + H+ + NADH in the cytosol. acetaldehyde dehydrogenase (acetylating) (EC 1.2.1.10), encoded by ECABU_c15220.
- CoA + Pyruvate + 2 flavodoxin semi oxidized <=> CO2 + Acetyl-CoA + H+ + 2 Flavodoxin reduced in the cytosol. pyruvate synthase, encoded by (ECABU_c07380 and ECABU_c16330) or (ECABU_c31760 and ECABU_c16330).
- Ethanol + NAD+ <=> Acetaldehyde + H+ + NADH in the cytosol. alcohol dehydrogenase (ethanol) (EC 1.1.1.1, 1.1.1.71), encoded by ECABU_c17170 or ECABU_c15220 or ECABU_c04390.
- D-Lactate + NAD+ <=> Pyruvate + H+ + NADH in the cytosol. D-lactate dehydrogenase (EC 1.1.1.28), encoded by ECABU_c24630 or ECABU_c16360.
- CoA + Pyruvate => Formate + Acetyl-CoA in the cytosol. pyruvate formate lyase (EC 2.3.1.54), encoded by (ECABU_c09400 and ECABU_c35310) or (ECABU_c44620 and ECABU_c44630) or ((ECABU_c09400 and ECABU_c35310) and ECABU_c28810).
- Formate + H+ => H2 + CO2 in the cytosol. Formate-hydrogen lyase, encoded by ECABU_c46300 and (ECABU_c29900 and ECABU_c29910 and ECABU_c29920 and ECABU_c29930 and ECABU_c29940 and ECABU_c29950). Closed in the default model.
- CoA + flavodoxin-oxidized + Pyruvate + H+ => CO2 + Acetyl-CoA + flavodoxin-reduced in the cytosol. Pyruvate flavodoxin oxidoreductase (EC 1.2.7.-, 1.2.7.1), encoded by (ECABU_c07380 and ECABU_c16330) or (ECABU_c31760 and ECABU_c16330).
- H+ + Oxaloacetate => CO2 + Pyruvate in the cytosol. oxaloacetate decarboxylase (EC 1.1.1.38, 1.1.1.40, 4.1.1.3), encoded by ECABU_c21110.

Genes: ECABU_c15220, ECABU_c35320, ECABU_c26280, ECABU_c21100, ECABU_c46140, ECABU_c17170, ECABU_c04390, ECABU_c46300, ECABU_c29900, ECABU_c29910, ECABU_c29920, ECABU_c29930, ECABU_c29940, ECABU_c29950, ECABU_c24630, ECABU_c16360, ECABU_c21110, ECABU_c09400, ECABU_c35310, ECABU_c44620, ECABU_c44630, ECABU_c28810, ECABU_c07380, ECABU_c16330, ECABU_c31760, ECABU_c26290, ECABU_c27680

Subsystem: Pyruvate Metabolism